Others in Escherichia coli 99 0672
Subsystem of AGORA2 Escherichia coli 99 0672, a genome-scale metabolic model of Escherichia coli 99 0672, version 2.01. It holds 6 reactions and 8 genes.

1. Carnityl-CoA dehydratse (CRNCDH), EC 4.2.1.149
   L-Carnitinyl-CoA <=> crotonobetainyl-CoA + H2O  (cytosol)
   Genes: BD83_RS25105 or WP_001310172.1

2. 2,3-dihydroxybenzoate adenylate synthase (DHBS), EC 2.7.7.58
   2,3-Dihydroxybenzoate + ATP + H+ => (2,3-Dihydroxybenzoyl)adenylate + Diphosphate  (cytosol)
   Genes: BD83_RS22160

3. Protein arginine iminohydrolase (PARGIH)
   L-Arginyl-Protein + H2O + H+ <=> Ammonium + Protein L-citrulline  (cytosol)
   Genes: BD83_RS22490

4. NADPH protein-disulfide oxidoreductase (PRODTHLOX)
   NADP+ + Protein dithiol <=> H+ + NADPH + Protein disulfide  (cytosol)
   Genes: BD83_RS01625

5. triphosphoribosyl-dephospho-CoA synthase (TPRDPCOAS)
   ATP + Dephospho-CoA + H+ <=> Adenine + 2-(5-triphosphoribosyl)-3-dephospho-CoA  (cytosol)
   Genes: BD83_RS10030 or WP_001295473.1

6. Peptide-methionine thioredoxin-disulfide S-oxidoreductase (TRDOXOX)
   H2O + Peptide-L-methionine + Oxidized thioredoxin <=> Peptide-L-methionine (R)-S-oxide + Reduced thioredoxin  (cytosol)
   Genes: BD83_RS14315

Genes: BD83_RS25105, WP_001310172.1, BD83_RS22160, BD83_RS22490, BD83_RS01625, BD83_RS10030, WP_001295473.1, BD83_RS14315